Aminoacyl-tRNA biosynthesis in Paenibacillus polymyxa (strain E681)
Subsystem of Path2Models BMID000000141863, a genome-scale metabolic model of Paenibacillus polymyxa (strain E681). It holds 25 reactions and 58 genes.
The model assigns no subsystems; reactions are grouped by the KEGG pathway of their KEGG reaction, so a group may be only a fragment of its pathway. Arrows are two-way because the pipeline did not curate directions.

- (6S)-5,6,7,8-tetrahydrofolate + N-formylmethionyl-tRNA(fMet) <-> 10-formyltetrahydrofolate(2-) + Met-tRNA(Met) in the intracellular. 10-Formyltetrahydrofolate:L-methionyl-tRNA N-formyltransferase (EC 2.1.2.9), encoded by PPE_02917. KEGG R03940.
- H(+) + diphosphate(3-) + AMP + Met-tRNA(Met) <-> ATP + L-methionine zwitterion + tRNA(Met) in the intracellular. L-Methionine:tRNAMet ligase (AMP-forming) (EC 6.1.1.10), encoded by PPE_02869 or MetaCyc_GH6J_2859_MONOMER. KEGG R03659.
- H(+) + ATP + L-cysteine zwitterion + tRNA(Cys) <-> diphosphate(3-) + AMP + L-cysteinyl-tRNA(Cys) in the intracellular. L-Cysteine:tRNA(Cys) ligase (AMP-forming) (EC 6.1.1.16), encoded by PPE_04300 or MetaCyc_GH6J_4282_MONOMER. KEGG R03650.
- ATP + L-glutamate + tRNA(Glu) <-> diphosphate(3-) + AMP + L-glutamyl-tRNA(Glu) in the intracellular. L-glutamate:tRNA(Glu) ligase (AMP-forming) (EC 6.1.1.17, 6.1.1.24), encoded by PPE_02012 or PPE_04303 or MetaCyc_GH6J_2006_MONOMER or MetaCyc_GH6J_4285_MONOMER. KEGG R05578.
- H2O + ATP + L-glutamine zwitterion + L-glutamyl-tRNA(Glu) <-> 2 H(+) + ADP + L-glutamate + Gln-tRNA(Gln) + phosphate in the intracellular. Glu-tRNA(Gln):L-glutamine amido-ligase(ADP-forming) (EC 6.3.5.7), encoded by PPE_03997 or PPE_03998 or PPE_03999. KEGG R03905.
- H(+) + diphosphate(3-) + AMP + Gln-tRNA(Gln) <-> ATP + L-glutamine zwitterion + tRNA(Gln) in the intracellular. L-Glutamine:tRNA(Gln) ligase (AMP-forming) (EC 6.1.1.18), encoded by PPE_04493 or MetaCyc_GH6J_4475_MONOMER. KEGG R03652.
- H2O + ATP + L-glutamine zwitterion + L-aspartyl-tRNA(Asn) <-> 2 H(+) + ADP + L-glutamate + Asn-tRNA(Asn) + phosphate in the intracellular. Asp-tRNA(Asn):L-glutamine amido-ligase (ADP-forming) (EC 6.3.5.6), encoded by PPE_03997 or PPE_03998 or PPE_03999. KEGG R04212.
- H(+) + diphosphate(3-) + AMP + Asn-tRNA(Asn) <-> L-asparagine zwitterion + ATP + tRNA(Asn) in the intracellular. L-Asparagine:tRNA(Asn) ligase (AMP-forming) (EC 6.1.1.22), encoded by PPE_02698 or MetaCyc_GH6J_2690_MONOMER. KEGG R03648.
- H(+) + ATP + tRNA(Gln) + L-glutamate <-> diphosphate(3-) + AMP + L-glutamyl-tRNA(Glu) in the intracellular. L-Glutamate:tRNA(Gln) ligase (AMP-forming) (EC 6.1.1.24), encoded by PPE_04303. KEGG R03651.
- H(+) + diphosphate(3-) + AMP + L-isoleucyl-tRNA(Ile) <-> L-isoleucine zwitterion + ATP + tRNA(Ile) in the intracellular. L-Isoleucine:tRNA(Ile) ligase (AMP-forming) (EC 6.1.1.5), encoded by PPE_03111 or MetaCyc_GH6J_3099_MONOMER. KEGG R03656.
- H(+) + diphosphate(3-) + AMP + L-histidyl-tRNA(His) <-> L-histidine zwitterion + ATP + tRNA(His) in the intracellular. L-Histidine:tRNA(His) ligase (AMP-forming) (EC 6.1.1.21), encoded by PPE_03608 or MetaCyc_GH6J_3592_MONOMER. KEGG R03655.
- H(+) + diphosphate(3-) + AMP + L-phenylalanyl-tRNA(Phe) <-> ATP + tRNA(Phe) + L-phenylalanine in the intracellular. L-Phenylalanine:tRNA(Ala) ligase (AMP-forming) (EC 6.1.1.20), encoded by PPE_01383 or PPE_01384 or MetaCyc_GH6J_1378_MONOMER or MetaCyc_GH6J_1379_MONOMER. KEGG R03660.
- 2 H(+) + diphosphate(3-) + AMP + Arg-tRNA(Arg) <-> ATP + L-argininium(1+) + tRNA(Arg) in the intracellular. L-Arginine:tRNA(Arg) ligase (AMP-forming) (EC 6.1.1.19), encoded by PPE_00126 or PPE_01976 or MetaCyc_GH6J_126_MONOMER or MetaCyc_GH6J_1970_MONOMER. KEGG R03646.
- H(+) + diphosphate(3-) + AMP + glycyl-tRNA(Gly) <-> glycine + ATP + tRNA(Gly) in the intracellular. glycine:tRNA(Gly) ligase (AMP-forming) (EC 6.1.1.14), encoded by PPE_03173 or PPE_03174 or MetaCyc_GH6J_3160_MONOMER or MetaCyc_GH6J_3161_MONOMER. KEGG R03654.
- ATP + L-aspartate(1-) + tRNA(Asp) <-> diphosphate(3-) + AMP + L-aspartyl-tRNA(Asn) in the intracellular. L-Aspartate:tRNA(Asp) ligase (AMP-forming) (EC 6.1.1.12, 6.1.1.23), encoded by PPE_03005 or PPE_03607 or MetaCyc_GH6J_2994_MONOMER or MetaCyc_GH6J_3591_MONOMER. KEGG R05577.
- H(+) + diphosphate(3-) + AMP + L-seryl-tRNA(Ser) <-> ATP + L-serine + tRNA(Ser) in the intracellular. L-Serine:tRNA(Ser) ligase (AMP-forming) (EC 6.1.1.11), encoded by PPE_00092 or PPE_04729 or MetaCyc_GH6J_92_MONOMER or MetaCyc_GH6J_4710_MONOMER. KEGG R03662.
- H(+) + ATP + L-serine + tRNA(Sec) <-> diphosphate(3-) + AMP + L-seryl-tRNA(Sec) in the intracellular. L-serine:tRNASec ligase (AMP-forming) (EC 6.1.1.11), encoded by PPE_00092 or PPE_04729 or MetaCyc_GH6J_92_MONOMER or MetaCyc_GH6J_4710_MONOMER. KEGG R08218.
- H(+) + diphosphate(3-) + AMP + L-valyl-tRNA(Val) <-> L-valine zwitterion + ATP + tRNA(Val) in the intracellular. L-Valine:tRNAVal ligase (AMP-forming) (EC 6.1.1.9), encoded by PPE_03673 or MetaCyc_GH6J_3657_MONOMER. KEGG R03665.
- H(+) + diphosphate(3-) + AMP + Ala-tRNA(Ala) <-> ATP + L-alanine zwitterion + tRNA(Ala) in the intracellular. L-Alanine:tRNA(Ala) ligase (AMP-forming) (EC 6.1.1.7), encoded by PPE_03577 or MetaCyc_GH6J_3562_MONOMER. KEGG R03038.
- H(+) + ATP + L-lysinium(1+) + MNXM95609 <-> diphosphate(3-) + AMP + L-lysyl-tRNA(Lys) in the intracellular. L-Lysine:tRNALys ligase (AMP-forming) (EC 6.1.1.6), encoded by PPE_00074 or MetaCyc_GH6J_74_MONOMER. KEGG R03658.
- H(+) + diphosphate(3-) + AMP + Leu-tRNA(Leu) <-> L-leucine zwitterion + ATP + tRNA(Leu) in the intracellular. L-Leucine:tRNA(Leu) ligase (AMP-forming) (EC 6.1.1.4), encoded by PPE_03234 or MetaCyc_GH6J_3220_MONOMER. KEGG R03657.
- H(+) + diphosphate(3-) + AMP + L-threonyl-tRNA(Thr) <-> L-threonine zwitterion + ATP + tRNA(Thr) in the intracellular. L-Threonine:tRNA(Thr) ligase (AMP-forming) (EC 6.1.1.3), encoded by PPE_00545 or MetaCyc_GH6J_543_MONOMER. KEGG R03663.
- H(+) + diphosphate(3-) + AMP + L-tryptophyl-tRNA(Trp) <-> ATP + tRNA(Trp) + L-tryptophan zwitterion in the intracellular. L-Tryptophan -tRNA(Trp) ligase (AMP-forming) (EC 6.1.1.2), encoded by PPE_03931 or MetaCyc_GH6J_3912_MONOMER. KEGG R03664.
- H(+) + diphosphate(3-) + AMP + L-tyrosyl-tRNA(Tyr) <-> ATP + L-tyrosine zwitterion + tRNA(Tyr) in the intracellular. L-Tyrosine:tRNA(Tyr) ligase (AMP-forming) (EC 6.1.1.1), encoded by PPE_02950 or MetaCyc_GH6J_2940_MONOMER. KEGG R02918.
- H(+) + diphosphate(3-) + AMP + L-prolyl-tRNA(Pro) <-> L-proline + ATP + tRNA(Pro) in the intracellular. L-proline:tRNA(Pro) ligase (AMP-forming) (EC 6.1.1.15), encoded by PPE_01925 or PPE_02219 or MetaCyc_GH6J_1919_MONOMER or MetaCyc_GH6J_2213_MONOMER. KEGG R03661.